# De Novo Triacylglycerol Biosynthesis TG(22:0/a-13:0/i-24:0) (SMP0102617, PW103657)

Organism: Mus musculus
Category: Metabolic

## Description
A triglyceride (TG, triacylglycerol, TAG, or triacylglyceride) is an ester derived from glycerol and three fatty acids. Triglycerides are the main constituents of body fat in humans and other animals, as well as vegetable fat. They are also present in the blood to enable the bidirectional transference of adipose fat and blood glucose from the liver, and are a major component of human skin oils (Wikipedia). De novo biosynthesis of triglycerides is also known as the phosphatidic acid pathway, and it is mainly associated with the liver and adipose tissue. All membrane-localized enzymes are coloured dark green in the image. First, dihydroxyacetone phosphate (or glycerone phosphate) from glycolysis is used by the cytosolic enzyme glycerol-3-phosphate dehydrogenase [NAD(+)] to synthesize sn-glycerol 3-phosphate. Second, the mitochondrial outer membrane enzyme glycerol-3-phosphate acyltransferase esterifies an acyl-group to the sn-1 position of sn-glycerol 3-phosphate to form 1-acyl-sn-glycerol 3-phosphate (lysophosphatidic acid or LPA). The next three steps are localized to the endoplasmic reticulum membrane. The enzyme 1-acyl-sn-glycerol-3-phosphate acyltransferase converts LPA into phosphatidic acid (1,2-diacyl-sn-glycerol 3-phosphate) by esterifying an acyl-group to the sn-2 position of the glycerol backbone. Next, magnesium-dependent phosphatidate phosphatase catalyzes the conversion of phosphatidic acid into diacylglycerol. Last, the enzyme diacylglycerol O-acyltransferase synthesizes triacylglycerol from diacylglycerol and a fatty acyl-CoA.

## Reactions and transport
1. NADH + Dihydroxyacetone phosphate + Hydrogen Ion => NAD + Glycerol 3-phosphate; catalysed by Glycerol-3-phosphate dehydrogenase [NAD(+)], cytoplasmic (Gpd1)
2. Docosanoyl-CoA + Glycerol 3-phosphate => Coenzyme A + LPA(22:0/0:0); catalysed by Glycerol-3-phosphate acyltransferase 1, mitochondrial (Gpam)
3. Transport: LPA(22:0/0:0) [Mitochondrial Outer Membrane] => LPA(22:0/0:0) [Endoplasmic Reticulum Membrane]
4. Anteisotridecanoyl-CoA + LPA(22:0/0:0) => Coenzyme A + PA(22:0/a-13:0); catalysed by 1-acyl-sn-glycerol-3-phosphate acyltransferase beta (Agpat2)
5. PA(22:0/a-13:0) + Water => Phosphate + DG(22:0/a-13:0/0:0); catalysed by Phosphatidate phosphatase LPIN1 (Lpin1)
6. Isotetracosanoyl-CoA + DG(22:0/a-13:0/0:0) => Coenzyme A + TG(22:0/a-13:0/i-24:0); catalysed by Diacylglycerol O-acyltransferase 1 (Dgat1)

## Linked pathways
Glycolysis via Dihydroxyacetone phosphate

## Proteins
Diacylglycerol O-acyltransferase 1 (Dgat1, Q9Z2A7); Glycerol-3-phosphate acyltransferase 1, mitochondrial (Gpam, Q61586); Phosphatidate phosphatase LPIN1 (Lpin1, Q91ZP3); 1-acyl-sn-glycerol-3-phosphate acyltransferase beta (Agpat2, Q8K3K7); Glycerol-3-phosphate dehydrogenase [NAD(+)], cytoplasmic (Gpd1, P13707)

## Metabolites
Anteisotridecanoyl-CoA; Coenzyme A; DG(22:0/a-13:0/0:0); Dihydroxyacetone phosphate; Docosanoyl-CoA; Glycerol 3-phosphate; Hydrogen Ion; Isotetracosanoyl-CoA; LPA(22:0/0:0); NAD; NADH; PA(22:0/a-13:0); Phosphate; TG(22:0/a-13:0/i-24:0); Water